Microbacterium sp. Leaf179 (dtriadis/ModelSEEDpy): Ubiquinone and other terpenoid-quinone biosynthesis
Organism: Microbacterium sp. Leaf179
15 reactions and 15 genes.
The model file names no subsystems; reactions are grouped by the subsystem or pathway that their identifiers have in BiGG, VMH, KEGG or MetaCyc, so a group may be only a fragment of its pathway.

reaction | equation | compartment | EC | gene rule | PMID
rxn03397_c0 | S-Adenosyl-L-methionine + 2-Octaprenyl-6-methoxy-1,4-benzoquinone → S-Adenosyl-homocysteine + H+ + 2-Octaprenyl-3-methyl-6-methoxy-1,4-benzoquinone | cytosol | 2.1.1.201 | ASF96_RS10555 | -
2-Octaprenyl-3-methyl-6-methoxy-1,4-benzoquinone ,NADPH2:oxygen oxidoreductase | NADPH + O2 + H+ + 2-Octaprenyl-3-methyl-6-methoxy-1,4-benzoquinone → H2O + NADP + 2-Octaprenyl-3-methyl-5-hydroxy-6-methoxy-1,4-benzoquinone | cytosol | 1.14.13.- | - | -
3-demethylubiquinone-9 3-o-methyltransferase | 2-Octaprenyl-3-methyl-5-hydroxy-6-methoxy-1,4-benzoquinone + S-Adenosyl-L-methionine → S-Adenosyl-homocysteine + H+ + Ubiquinone-8 | cytosol | 2.1.1.64 | - | -
L-Tyrosine:2-oxoglutarate aminotransferase | 2-Oxoglutarate + L-Tyrosine ⇌ L-Glutamate + p-hydroxyphenylpyruvate | cytosol | 2.6.1.1, 2.6.1.5, 2.6.1.57 | ASF96_RS06875 or ASF96_RS07805 or ASF96_RS10010 or ASF96_RS10345 or ASF96_RS12105 or ASF96_RS12915 or ASF96_RS00575 or ASF96_RS06500 | -
4-Hydroxyphenylpyruvate:oxygen oxidoreductase (hydroxylating,decarboxylating) | O2 + p-hydroxyphenylpyruvate → CO2 + Homogentisate | cytosol | 1.13.11.27 | ASF96_RS14235 | -
Chorismate hydroxymutase | Chorismate ⇌ Isochorismate | cytosol | 5.4.4.2, 5.4.99.6 | ASF96_RS10565 or ASF96_RS10565 | -
2-succinyl-5-enolpyruvyl-6-hydroxy-3-cyclohexene-1-carboxylate synthase | 2-Oxoglutarate + H+ + Isochorismate → CO2 + 2-Succinyl-5-enolpyruvyl-6-hydroxy-3-cyclohexene-1-carboxylate | cytosol | 2.2.1.9 | ASF96_RS10575 | -
(1R,6R)-6-hydroxy-2-succinylcyclohexa-2,4-diene-1-carboxylate hydrolyase (2-succinylbenzoate-forming) | SHCHC → H2O + Succinylbenzoate | cytosol | 4.2.1.113 | ASF96_RS10610 | -
O-Succinylbenzoate:CoA ligase (AMP-forming) | ATP + CoA + Succinylbenzoate → PPi + AMP + H+ + Succinylbenzoyl-CoA | cytosol | 6.2.1.26 | ASF96_RS10595 | -
4-(2-carboxyphenyl)-4-oxobutanoyl-CoA dehydratase (cyclizing) | H+ + Succinylbenzoyl-CoA → H2O + 1,4-Dihydroxy-2-naphthoyl-CoA | cytosol | 4.1.3.36 | ASF96_RS10600 | -
chorismate pyruvate-lyase (4-hydroxybenzoate-forming) | Chorismate → Pyruvate + 4-Hydroxybenzoate | cytosol | 4.1.3.40 | - | -
all-trans-octaprenyl-diphosphate:4-hydroxybenzoate 3-octaprenyltransferase | 4-Hydroxybenzoate + Farnesylfarnesylgeraniol → 3-Octaprenyl-4-hydroxybenzoate + PPi + H+ | cytosol | 2.5.1.-, 2.5.1.39 | - | -
3-octaprenyl-4-hydroxybenzoate carboxy-lyase | H+ + 3-Octaprenyl-4-hydroxybenzoate → 2-Octaprenylphenol + CO2 | cytosol | 4.1.1.- | - | -
rxn03394 | NADPH + O2 + H+ + 2-Octaprenylphenol → 2-Octaprenyl-6-hydroxyphenol + H2O + NADP | cytosol | 1.14.13.- | - | -
S-adenosyl-L-methionine:3-(all-trans-octaprenyl)benzene-1,2-diol 2-O-methyltransferase | S-Adenosyl-L-methionine + 2-Octaprenyl-6-hydroxyphenol → S-Adenosyl-homocysteine + H+ + 2-Octaprenyl-6-methoxyphenol | cytosol | 2.1.1.222 | - | -